Riboflavin metabolism in an organism or community that the file does not name
Subsystem of gapfilled_cpd00345_c0 (C-CoMP-STC/GEM-mit1002), a genome-scale metabolic model of an organism or community that the file does not name. It holds 9 reactions and 6 genes.
The model file names no subsystems; reactions are grouped by the subsystem or pathway that their identifiers have in BiGG, VMH, KEGG or MetaCyc, so a group may be only a fragment of its pathway.

- D-Ribulose5-phosphate -> Formate + H+ + 3-4-dihydroxy-2-butanone4-phosphate in the cytosol. D-ribulose 5-phosphate formate-lyase (L-3,4-dihydroxybutan-2-one 4-phosphate-forming) (EC 4.1.99.12), encoded by 2608.
- 4--1-D-Ribitylamino-5-aminouracil + 3-4-dihydroxy-2-butanone4-phosphate -> 2 H2O + Phosphate + H+ + 6-7-Dimethyl-8--1-D-ribityllumazine in the cytosol. 5-amino-6-(D-ribitylamino)uracil butanedionetransferase (EC 2.5.1.78), encoded by 2607.
- H+ + 2 6-7-Dimethyl-8--1-D-ribityllumazine -> Riboflavin + 4--1-D-Ribitylamino-5-aminouracil in the cytosol. 6,7-Dimethyl-8-(1-D-ribityl)lumazine:6,7-dimethyl-8-(1-D-ribityl)lumazine 2,3-butanediyltransferase (EC 2.5.1.9), encoded by 2609.
- ATP + Riboflavin -> ADP + FMN + H+ in the cytosol. ATP:riboflavin 5'-phosphotransferase (EC 2.7.1.26), encoded by 2653.
- ATP + FMN -> PPi + FAD in the cytosol. ATP:FMN adenylyltransferase (EC 2.7.7.2), encoded by 2653.
- 3 H2O + GTP -> PPi + Formate + 3 H+ + 2,5-Diamino-6-(5'-phosphoribosylamino)-4-pyrimidineone in the cytosol. GTP 7,8-8,9-dihydrolase (diphosphate-forming) (EC 3.5.4.25), encoded by 138 or 2608.
- H2O + H+ + 2,5-Diamino-6-(5'-phosphoribosylamino)-4-pyrimidineone -> NH3 + 5-Amino-6--5-phosphoribosylaminouracil in the cytosol. 2,5-Diamino-6-hydroxy-4-(5-phosphoribosylamino)-pyrimidine 2-aminohydrolase (EC 3.5.4.26), encoded by 2610.
- NADP + 5-Amino-6--5-phosphoribitylaminouracil <-> NADPH + H+ + 5-Amino-6--5-phosphoribosylaminouracil in the cytosol. 5-amino-6-(5-phosphoribitylamino)uracil:NADP+ 1'-oxidoreductase (EC 1.1.1.193), encoded by 2610.
- H2O + H+ + 2,5-diamino-6-ribitylamino-4(3H)-pyrimidinone 5'-phosphate -> NH3 + 5-Amino-6--5-phosphoribitylaminouracil in the cytosol. 2,5-diamino-6-ribitylamino-4(3H)-pyrimidinone 5'-phosphate deaminase (EC 3.5.4.-), encoded by 2610.